# Peroxisome - Mycobacterium tuberculosis KZN 1435
KEGG pathway mtb04146
Organism: Mycobacterium tuberculosis KZN 1435 (Prokaryotes > Bacteria > Actinomycetota > Mycobacterium)
Projected from a reference pathway through KEGG orthologs, so not all of it need apply to this organism.
Class: Cellular Processes > Transport and catabolism

[Genes]
- TBMG_02839: alpha-methylacyl-CoA racemase mcr [K01796; EC 5.1.99.4]
- TBMG_03135: fatty-acid-CoA racemase far [K01796; EC 5.1.99.4]
- TBMG_01794: long-chain fatty-acid-CoA ligase fadD15 [K01897; EC 6.2.1.3]
- TBMG_03242: NADH pyrophosphatase nudC [K03426; EC 3.6.1.22]
- TBMG_00859: alkyldihydroxyacetonephosphate synthase agpS [K00803; EC 2.5.1.26]
- TBMG_01729: flavoprotein [K00803; EC 2.5.1.26]
- TBMG_02087: D-amino acid oxidase aao [K00273; EC 1.4.3.3]
- TBMG_00066: isocitrate dehydrogenase [NADP] icd2 [K00031; EC 1.1.1.42]
- TBMG_03388: isocitrate dehydrogenase [NADP] icd1 [K00031; EC 1.1.1.42]
- TBMG_00433: periplasmic superoxide dismutase [Cu-Zn] sodC [K04565; EC 1.15.1.1]
- TBMG_03895: superoxide dismutase [Fe] sodA [K04564; EC 1.15.1.1]
